One subsystem of target_model_Cluster23_nrps_t1pks_lantipeptide (kaist-sbml/gem), a genome-scale metabolic model of an organism or community that the file does not name: 9 reactions and 19 genes.

1. CTP:RNA cytidylyltransferase (DNA-directed);
   Diphosphate <-> RNA + CTP  (cytoplasm)
   Genes: XNR_RS18385 or XNR_RS18390 or XNR_RS18610 or XNR_RS26635

2. polyribonucleotide:phosphate uridylyltransferase
   Phosphate <-> RNA + UDP  (cytoplasm)
   Genes: XNR_RS05605

3. polyribonucleotide:phosphate cytidylyltransferase
   Phosphate <-> RNA + CDP  (cytoplasm)
   Genes: XNR_RS05605

4. UTP:RNA uridylyltransferase
   Diphosphate <-> UTP + RNA  (cytoplasm)
   Genes: XNR_RS18385 or XNR_RS18390 or XNR_RS18610 or XNR_RS26635

5. dCDP nucleotidohydrolase
   dCDP + H2O <-> H+ + Phosphate + dCMP  (cytoplasm)
   Genes: XNR_RS04075

6. deoxycytidine aminohydrolase
   Deoxycytidine + H2O + H+ <-> Ammonium + Deoxyuridine  (cytoplasm)
   Genes: XNR_RS21820 or XNR_RS25265

7. deoxythymidine triphosphate:DNA deoxynucleotidyltransferase (DNA-directed)
   Diphosphate <-> dTTP + DNA  (cytoplasm)
   Genes: XNR_RS27095 or XNR_RS16885 or XNR_RS01685 or XNR_RS03595 or XNR_RS24720 or XNR_RS25215 or XNR_RS24165 or XNR_RS23845 or XNR_RS14910 or XNR_RS25220 or XNR_RS14175

8. Deoxycytidine triphosphate:DNA deoxynucleotidyltransferase (DNA-directed)
   Diphosphate <-> dCTP + DNA  (cytoplasm)
   Genes: XNR_RS27095 or XNR_RS16885 or XNR_RS01685 or XNR_RS03595 or XNR_RS24720 or XNR_RS25215 or XNR_RS24165 or XNR_RS23845 or XNR_RS14910 or XNR_RS25220 or XNR_RS14175

9. Cytidine aminohydrolase
   H+ + H2O + Cytidine <-> Ammonium + Uridine  (cytoplasm)
   Genes: XNR_RS21820 or XNR_RS25265

Subsystem: Pyrimidine metabolism